A KEGG organism pathway
Organism: Tenacibaculum polynesiense (Prokaryotes > Bacteria > Bacteroidota > Tenacibaculum)
Derived from the reference map by orthology, which does not show that the pathway is active here.
Only part of this genome's gene assignments is listed here.

[Reaction sequence 1]
Step 1: UMP <=> UDP. ATP + UMP <=> ADP + UDP (R00158, EC 2.7.4.22). Catalysed by uridylate kinase: pyrH (T19A14A_0650).
Step 2: UDP <=> UTP. ATP + UDP <=> ADP + UTP (R00156, EC 2.7.4.6). Catalysed by nucleoside-diphosphate kinase: ndk (T19A14A_1231).
Step 3: UTP => CTP. ATP + UTP + Ammonia <=> ADP + Orthophosphate + CTP (R00571, EC 6.3.4.2). Catalysed by CTP synthase: pyrG (T19A14A_2561). Alternatively: ATP + UTP + L-Glutamine + H2O <=> ADP + Orthophosphate + CTP + L-Glutamate (R00573, EC 6.3.4.2). Catalysed by CTP synthase: pyrG.
Step 4: CTP <=> CDP. ATP + CDP <=> ADP + CTP (R00570, EC 2.7.4.6). Catalysed by nucleoside-diphosphate kinase: ndk.

[Reaction sequence 2 (genes listed for only part of it)]
Step 1: IMP => N6-(1,2-Dicarboxyethyl)-AMP. GTP + IMP + L-Aspartate <=> GDP + Orthophosphate + N6-(1,2-Dicarboxyethyl)-AMP (R01135, EC 6.3.4.4). Catalysed by adenylosuccinate synthase: purA (T19A14A_2175).
Step 2: N6-(1,2-Dicarboxyethyl)-AMP => AMP. N6-(1,2-Dicarboxyethyl)-AMP <=> Fumarate + AMP (R01083, EC 4.3.2.2). Catalysed by adenylosuccinate lyase: purB (T19A14A_1915).
Step 3: AMP <=> ADP. Reaction R00127 or R00333.
Step 4: ADP <=> ATP. ATP + NDP <=> ADP + Nucleoside triphosphate (R00331, EC 2.7.4.6). Catalysed by nucleoside-diphosphate kinase: ndk.

[Reaction sequence 3 (genes listed for only part of it)]
Step 1: IMP => Xanthosine 5'-phosphate. IMP + NAD+ + H2O <=> Xanthosine 5'-phosphate + NADH + H+ (R01130, EC 1.1.1.205). Catalysed by IMP dehydrogenase: guaB (T19A14A_2334).
Step 2: Xanthosine 5'-phosphate => GMP. ATP + Xanthosine 5'-phosphate + Ammonia <=> AMP + Diphosphate + GMP (R01230, EC 6.3.5.2). Catalysed by GMP synthase (glutamine-hydrolysing): guaA (T19A14A_0829). Alternatively: ATP + Xanthosine 5'-phosphate + L-Glutamine + H2O <=> AMP + Diphosphate + GMP + L-Glutamate (R01231, EC 6.3.5.2). Catalysed by GMP synthase (glutamine-hydrolysing): guaA.
Step 3: GMP <=> GDP. Reaction R00332.
Step 4: GDP <=> GTP. ATP + GDP <=> ADP + GTP (R00330, EC 2.7.4.6). Catalysed by nucleoside-diphosphate kinase: ndk.

[Reaction sequence 4 (genes listed for only part of it)]
Step 1: ADP => dADP. Reaction R02017.
Step 2: dADP <=> dATP. ATP + dADP <=> ADP + dATP (R01137, EC 2.7.4.6). Catalysed by nucleoside-diphosphate kinase: ndk.
Step 3: New starting compound: GDP => dGDP. Reaction R02019.
Step 4: dGDP <=> dGTP. ATP + dGDP <=> ADP + dGTP (R01857, EC 2.7.4.6). Catalysed by nucleoside-diphosphate kinase: ndk.
Step 5: New starting compound: CDP => dCDP. Reaction R02024.
Step 6: dCDP <=> dCTP. ATP + dCDP <=> ADP + dCTP (R02326, EC 2.7.4.6). Catalysed by nucleoside-diphosphate kinase: ndk.
Step 7: New starting compound: UDP <=> dUDP. Reaction R02018.
Step 8: dUDP <=> dUTP. ATP + dUDP <=> ADP + dUTP (R02331, EC 2.7.4.6). Catalysed by nucleoside-diphosphate kinase: ndk.

[Reaction sequence 5 (genes listed for only part of it)]
Step 1: GMP => Guanosine. GMP + H2O <=> Guanosine + Orthophosphate (R01227, EC 3.1.3.5). Catalysed by 5'/3'-nucleotidase: surE (T19A14A_0579).
Step 2: Guanosine <=> Guanine. Guanosine + Orthophosphate <=> Guanine + alpha-D-Ribose 1-phosphate (R02147, EC 2.4.2.1). Catalysed by purine-nucleoside phosphorylase: deoD (T19A14A_0966).
Step 3: Guanine => Xanthine. Guanine + H2O <=> Xanthine + Ammonia (R01676, EC 3.5.4.3). Catalysed by guanine deaminase: guaD (T19A14A_2569).
Step 4: Xanthine => Urate. Reaction R02103 or R02107.

[Further reactions]
dUTP => dUMP. dUTP + H2O <=> dUMP + Diphosphate (R02100, EC 3.6.1.23). Catalysed by dUTP diphosphatase: dut (T19A14A_0105).
dTDP <=> dTTP. ATP + dTDP <=> ADP + dTTP (R02093, EC 2.7.4.6). Catalysed by nucleoside-diphosphate kinase: ndk.
IMP => Inosine. IMP + H2O <=> Inosine + Orthophosphate (R01126, EC 3.1.3.5). Catalysed by 5'/3'-nucleotidase: surE.
AMP => Adenosine. AMP + H2O <=> Adenosine + Orthophosphate (R00183, EC 3.1.3.5). Catalysed by 5'/3'-nucleotidase: surE.
Inosine <=> Hypoxanthine. Inosine + Orthophosphate <=> Hypoxanthine + alpha-D-Ribose 1-phosphate (R01863, EC 2.4.2.1). Catalysed by purine-nucleoside phosphorylase: deoD.
Adenine => Hypoxanthine. Adenine + H2O <=> Hypoxanthine + Ammonia (R01244, EC 3.5.4.2). Catalysed by adenine deaminase: ade (T19A14A_0810).
dGMP => Deoxyguanosine. dGMP + H2O <=> Deoxyguanosine + Orthophosphate (R01968, EC 3.1.3.5). Catalysed by 5'/3'-nucleotidase: surE.
Deoxyguanosine <=> Guanine. Deoxyguanosine + Orthophosphate <=> Guanine + 2-Deoxy-D-ribose 1-phosphate (R01969, EC 2.4.2.1). Catalysed by purine-nucleoside phosphorylase: deoD.
Uracil => UMP. UMP + Diphosphate <=> Uracil + 5-Phospho-alpha-D-ribose 1-diphosphate (R00966, EC 2.4.2.9). Catalysed by uracil phosphoribosyltransferase: upp (T19A14A_3641).
UMP => Uridine. UMP + H2O <=> Uridine + Orthophosphate (R00963, EC 3.1.3.5). Catalysed by 5'/3'-nucleotidase: surE.
Uridine => UMP. ATP + Uridine <=> ADP + UMP (R00964, EC 2.7.1.48). Catalysed by uridine kinase: udk (T19A14A_0846).
Uridine => UMP. GTP + Uridine <=> GDP + UMP (R00968, EC 2.7.1.48). Catalysed by uridine kinase: udk.
CMP => Cytidine. CMP + H2O <=> Cytidine + Orthophosphate (R00511, EC 3.1.3.5). Catalysed by 5'/3'-nucleotidase: surE.
Cytidine => CMP. ATP + Cytidine <=> ADP + CMP (R00513, EC 2.7.1.48). Catalysed by uridine kinase: udk.
CMP <=> CDP. ATP + CMP <=> ADP + CDP (R00512, EC 2.7.4.25). Catalysed by CMP/dCMP kinase: cmk (T19A14A_2546).
Cytidine => CMP. GTP + Cytidine <=> GDP + CMP (R00517, EC 2.7.1.48). Catalysed by uridine kinase: udk.
dUMP => Deoxyuridine. dUMP + H2O <=> Deoxyuridine + Orthophosphate (R02102, EC 3.1.3.5). Catalysed by 5'/3'-nucleotidase: surE.
Deoxyuridine => dUMP. ATP + Deoxyuridine <=> ADP + dUMP (R02099, EC 2.7.1.21). Catalysed by thymidine kinase: tdk (T19A14A_3515).
dCMP => Deoxycytidine. dCMP + H2O <=> Deoxycytidine + Orthophosphate (R01664, EC 3.1.3.5). Catalysed by 5'/3'-nucleotidase: surE.
Deoxycytidine => dCMP. ATP + Deoxycytidine <=> ADP + dCMP (R01666, EC 2.7.1.74). Catalysed by deoxyadenosine/deoxycytidine kinase: dck (T19A14A_0870).
dCMP <=> dCDP. ATP + dCMP <=> ADP + dCDP (R01665, EC 2.7.4.25). Catalysed by CMP/dCMP kinase: cmk.
dTMP => Thymidine. dTMP + H2O <=> Thymidine + Orthophosphate (R01569, EC 3.1.3.5). Catalysed by 5'/3'-nucleotidase: surE.
Thymidine => dTMP. ATP + Thymidine <=> ADP + dTMP (R01567, EC 2.7.1.21). Catalysed by thymidine kinase: tdk.
Adenosine <=> Adenine. Adenosine + Orthophosphate <=> Adenine + alpha-D-Ribose 1-phosphate (R01561, EC 2.4.2.1). Catalysed by purine-nucleoside phosphorylase: deoD.
Xanthosine 5'-phosphate => Xanthosine. Xanthosine 5'-phosphate + H2O <=> Xanthosine + Orthophosphate (R02719, EC 3.1.3.5). Catalysed by 5'/3'-nucleotidase: surE.
Xanthosine <=> Xanthine. Xanthosine + Orthophosphate <=> Xanthine + alpha-D-Ribose 1-phosphate (R02297, EC 2.4.2.1). Catalysed by purine-nucleoside phosphorylase: deoD.
dIDP <=> dITP. ATP + dIDP <=> ADP + dITP (R03530, EC 2.7.4.6). Catalysed by nucleoside-diphosphate kinase: ndk.
2'-Deoxyinosine 5'-phosphate => Deoxyinosine. 2'-Deoxyinosine 5'-phosphate + H2O <=> Deoxyinosine + Orthophosphate (R12958, EC 3.1.3.5). Catalysed by 5'/3'-nucleotidase: surE.
Deoxyinosine <=> Hypoxanthine. Deoxyinosine + Orthophosphate <=> Hypoxanthine + 2-Deoxy-D-ribose 1-phosphate (R02748, EC 2.4.2.1). Catalysed by purine-nucleoside phosphorylase: deoD.
IDP <=> ITP. ATP + IDP <=> ADP + ITP (R00722, EC 2.7.4.6). Catalysed by nucleoside-diphosphate kinase: ndk.
dAMP => Deoxyadenosine. dAMP + H2O <=> Deoxyadenosine + Orthophosphate (R02088, EC 3.1.3.5). Catalysed by 5'/3'-nucleotidase: surE.
Deoxyadenosine => dAMP. ATP + Deoxyadenosine <=> ADP + dAMP (R02089, EC 2.7.1.76). Catalysed by deoxyadenosine/deoxycytidine kinase: dck.
Deoxyadenosine <=> Adenine. Deoxyadenosine + Orthophosphate <=> Adenine + 2-Deoxy-D-ribose 1-phosphate (R02557, EC 2.4.2.1). Catalysed by purine-nucleoside phosphorylase: deoD.

This pathway is Nucleotide metabolism - Tenacibaculum polynesiense.
KEGG pathway tpoy01232
Class: Pathway map

[Modules complete in this genome]
Adenine ribonucleotide biosynthesis, IMP => ADP,ATP (M00049)
Pyrimidine ribonucleotide biosynthesis, UMP => UDP/UTP,CDP/CTP (M00052)
